ergothioneine biosynthesis I (bacteria) in an organism or community that the file does not name
Subsystem of Oscillatoria-nigro-viridis (paromita98/RECONSTRUCTION-OF-GENOME-SCALE-METABOLIC-MODEL), a genome-scale metabolic model of an organism or community that the file does not name. It holds 3 reactions and 2 genes.

- ATP + L-Glutamate + L-Cysteine → Phosphate + H+ + ADP + gamma-Glutamylcysteine in the cytosol. L-Glutamate:L-cysteine gamma-ligase (ADP-forming) (EC 6.3.2.2), encoded by NC_019729_1_5550364_5551500.
- H+ + S-Adenosyl-homocysteine + Hercynine → S-Adenosyl-L-methionine + Nalpha,Nalpha-Dimethyl-L-histidine in the cytosol. S-Adenosyl-L-methionine:Nalpha,Nalpha-dimethyl-L-histidine Nalpha-methyltransferase (EC 2.1.1.44), encoded by NC_019729_1_6763789_6764691.
- 3 S-Adenosyl-L-methionine + L-Histidine ⇌ 3 H+ + 3 S-Adenosyl-homocysteine + Hercynine in the cytosol. S-adenosyl-L-methionine:L-histidine Nalpha-methyltransferase (EC 2.1.1.44), encoded by NC_019729_1_6763789_6764691.